One subsystem of GCA_013009555.1 (dienerlab/2026_strain_course), a genome-scale metabolic model of an organism or community that the file does not name: 19 reactions and 3 genes.

1. Tryptamine:oxygen oxidoreductase(deaminating)(flavin-containing), EC 1.4.3.4
   H2O + O2 + Tryptamine -> NH3 + H2O2 + Indoleacetaldehyde  (cytosol)
   Genes: CP046176_1_1221 or CP046176_1_4370

2. Tyramine:oxygen oxidoreductase(deaminating)(flavin-containing), EC 1.4.3.4
   H2O + O2 + Tyramine -> NH3 + H2O2 + 4-Hydroxyphenylacetaldehyde  (cytosol)
   Genes: CP046176_1_1221 or CP046176_1_4370

3. Aminoacetone:oxygen oxidoreductase(deaminating)(flavin-containing), EC 1.4.3.4
   H2O + O2 + Aminoacetone -> NH3 + 2-Oxopropanal + H2O2  (cytosol)
   Genes: CP046176_1_1221 or CP046176_1_4370

4. 4-[(1R)-2-Amino-1-hydroxyethyl]-1,2-benzenediol:oxygen oxidoreductase(deaminating)(flavin-containing), EC 1.4.3.4
   H2O + O2 + Arterenol -> NH3 + H2O2 + 3,4-Dihydroxymandelaldehyde  (cytosol)
   Genes: CP046176_1_1221 or CP046176_1_4370

5. Phenethylamine:oxygen oxidoreductase (deaminating), EC 1.4.3.4
   H2O + O2 + Phenethylamine -> NH3 + H2O2 + alpha-Tolualdehyde  (cytosol)
   Genes: CP046176_1_1221 or CP046176_1_4370

6. Phenylacetaldehyde:NAD+ oxidoreductase, EC 1.2.1.5
   H2O + NAD + alpha-Tolualdehyde <-> H+ + NADH + PACT  (cytosol)
   Genes: CP046176_1_517

7. 5-Hydroxytryptamine:oxygen oxidoreductase(deaminating)(flavin-containing), EC 1.4.3.4
   H2O + O2 + Serotonin -> NH3 + H2O2 + 5-Hydroxyindoleacetaldehyde  (cytosol)
   Genes: CP046176_1_1221 or CP046176_1_4370

8. 4-[(1R)-1-Hydroxy-2-(methylamino)ethyl]-1,2-benzenediol:oxygen oxidoreductase(deaminating)(flavin-containing), EC 1.4.3.4
   H2O + O2 + L-Adrenaline -> H2O2 + 3,4-Dihydroxymandelaldehyde + Methanamine  (cytosol)
   Genes: CP046176_1_1221 or CP046176_1_4370

9. N-Acetylputrescine:oxygen oxidoreductase(deaminating)(flavin-containing), EC 1.4.3.4
   H2O + O2 + N-Acetylputrescine -> NH3 + H2O2 + N4-Acetylaminobutanal  (cytosol)
   Genes: CP046176_1_1221 or CP046176_1_4370

10. 4-(2-Aminoethyl)-1,2-benzenediol:oxygen oxidoreductase(deaminating)(flavin-containing), EC 1.4.3.4
   H2O + O2 + Dopamine -> NH3 + H2O2 + Protocatechuatealdehyde  (cytosol)
   Genes: CP046176_1_1221 or CP046176_1_4370

11. N-Methylhistamine:oxygen oxidoreductase (deaminating) (copper-containing), EC 1.4.3.4
   H2O + O2 + 3-Methylhistamine -> NH3 + H2O2 + Methylimidazoleacetaldehyde  (cytosol)
   Genes: CP046176_1_1221 or CP046176_1_4370

12. 3-Methoxytyramine:oxygen oxidoreductase (deaminating) (copper-containing), EC 1.4.3.4
   H2O + O2 + 3-Methoxytyramine -> NH3 + H2O2 + 3-Methoxy-4-hydroxyphenylacetaldehyde  (cytosol)
   Genes: CP046176_1_1221 or CP046176_1_4370

13. L-Normetanephrine:oxygen oxidoreductase (deaminating) (copper-containing), EC 1.4.3.4
   H2O + O2 + L-Normetanephrine -> NH3 + H2O2 + 3-Methoxy-4-hydroxyphenylglycolaldehyde  (cytosol)
   Genes: CP046176_1_1221 or CP046176_1_4370

14. L-Metanephrine:oxygen oxidoreductase (deaminating) (flavin-containing), EC 1.4.3.4
   H2O + O2 + L-Metanephrine -> H2O2 + Methanamine + 3-Methoxy-4-hydroxyphenylglycolaldehyde  (cytosol)
   Genes: CP046176_1_1221 or CP046176_1_4370

15. 3-Hydroxykynurenamine:oxygen oxidoreductase(deaminating)(flavin-containing), EC 1.4.3.4
   O2 + 3-Hydroxykynurenamine -> NH3 + H2O2 + Quinoline-4,8-diol  (cytosol)
   Genes: CP046176_1_1221 or CP046176_1_4370

16. 5-Hydroxykynurenamine:oxygen oxidoreductase(deaminating)(flavin-containing), EC 1.4.3.4
   O2 + 5-Hydroxykynurenamine -> NH3 + H2O2 + Quinoline-4,6-diol  (cytosol)
   Genes: CP046176_1_1221 or CP046176_1_4370

17. didemethylcitalopram:oxygen oxidoreductase(deaminating)(flavin-containing), EC 1.4.3.4
   H2O + O2 + Didemethylcitalopram -> NH3 + H2O2 + Citalopram aldehyde  (cytosol)
   Genes: CP046176_1_1221 or CP046176_1_4370

18. Citalopram:oxygen oxidoreductase(deaminating)(flavin-containing), EC 1.4.3.4
   H2O + O2 + Citalopram -> H2O2 + Citalopram aldehyde + (CH3)2NH  (cytosol)
   Genes: CP046176_1_1221 or CP046176_1_4370

19. Demethylcitalopram:oxygen oxidoreductase(deaminating)(flavin-containing), EC 1.4.3.4
   H2O + O2 + Demethylcitalopram -> H2O2 + Methanamine + Citalopram aldehyde  (cytosol)
   Genes: CP046176_1_1221 or CP046176_1_4370

Subsystem: phenylethylamine degradation I